One subsystem of AGORA 1.03 Lactobacillus casei ATCC 334, a genome-scale metabolic model of Lactobacillus casei ATCC 334: 4 reactions and 3 genes.

1. Glycolaldehyde dehydrogenase
   glycolaldehyde + Water + Nicotinamide adenine dinucleotide <-> glycolate + 2 proton + Nicotinamide adenine dinucleotide - reduced  (cytosol)
   Genes: 321967.8.peg.2362

2. Glycolate dehydrogenase (NAD), EC 1.1.1.26, 1.1.1.29, 1.1.1.79
   glyoxylate + proton + Nicotinamide adenine dinucleotide - reduced -> glycolate + Nicotinamide adenine dinucleotide  (cytosol)
   Genes: 321967.8.peg.209

3. Glycolate Dehydrogenase (NADP), EC 1.1.1.79
   glyoxylate + proton + Nicotinamide adenine dinucleotide phosphate - reduced -> glycolate + Nicotinamide adenine dinucleotide phosphate  (cytosol)
   Genes: 321967.8.peg.209

4. Phosphoglycolate Phosphatase, EC 3.1.3.18
   2-phosphonatoglycolate(3-) + Water -> glycolate + hydrogenphosphate  (cytosol)
   Genes: 321967.8.peg.747

Genes: 321967.8.peg.2362, 321967.8.peg.209, 321967.8.peg.747

Subsystem: Glyoxylate and dicarboxylate metabolism